Drug metabolism in Salmonella enterica subsp enterica serovar Newport str CVM N1543
Subsystem of AGORA2 Salmonella enterica subsp enterica serovar Newport str CVM N1543, a genome-scale metabolic model of Salmonella enterica subsp enterica serovar Newport str CVM N1543, version 2.01. It holds 12 reactions and 3 genes.

1. Dihydrouracil Dehydrogenase (NADP) (5,6-dihydro-fluorouracil) (56DFURADH)
   5,6-Dihydro-5-fluorouracil + Nicotinamide adenine dinucleotide phosphate <-> 5-Fluorouracil + proton + Nicotinamide adenine dinucleotide phosphate - reduced  (cytosol)
   Genes: 858307.3.2635_36.peg

2. 5-aminosalicylic acid acetylation (AC5ASAc)
   5-Aminosalicylic Acid (Mesalamine) + Acetyl-CoA -> N-Acetyl-5-Aminosalicylic Acid + Coenzyme A  (cytosol)
   Genes: 858307.3.843_48.peg

3. Chloramphenicol Microbiota nitroreduction, periplasmatic (CAP_NRepp)
   Chloramphenicol [periplasm] + proton [cytosol] + Nicotinamide adenine dinucleotide phosphate - reduced [cytosol] <-> Water [cytosol] + Nicotinamide adenine dinucleotide phosphate [cytosol] + Nitrosochloramphenicol [periplasm]

4. Cytochrome Cbb3 oxidase (Ubiquinol), periplasmatic (CCOuqpp)
   4 proton [cytosol] + 0.5 O2 [cytosol] + Ubiquinol-8 [cytosol] -> Water [cytosol] + 4 proton [periplasm] + Ubiquinone-8 [cytosol]

5. Clonazepam Microbiota nitroreduction, periplasmatic (CZP_NRepp)
   Clonazepam [periplasm] + 3 proton [cytosol] + 3 Nicotinamide adenine dinucleotide phosphate - reduced [cytosol] <-> 7-Aminoclonazepam [periplasm] + 2 Water [cytosol] + 3 Nicotinamide adenine dinucleotide phosphate [cytosol]

6. Cytosine Deaminase (5-Fluorocytosine) (FCSND)
   5-Fluorocytosine + Water + proton -> 5-Fluorouracil + Ammonium  (cytosol)
   Genes: 858307.3.3731.peg

7. H+/K+ Gastric/Non-Gastric P-ATPase And ABC ATPase, periplasmatic (HKtpp), EC 3.6.3.10, 3.6.3.12
   ATP [cytosol] + Water [cytosol] + potassium [periplasm] -> ADP [cytosol] + proton [periplasm] + potassium [cytosol] + hydrogenphosphate [cytosol]

8. 5-aminosalicylic acid acetylation (ISNZDAc)
   Acetyl-CoA + Isoniazid <-> N-Acetylisoniazid + Coenzyme A  (cytosol)
   Genes: 858307.3.843_48.peg

9. Nitrazepam Microbiota nitroreduction, periplasmatic (NZP_NRepp)
   3 proton [periplasm] + 3 Nicotinamide adenine dinucleotide phosphate - reduced [cytosol] + Nitrazepam, Benzalin, Neozepam [periplasm] <-> 7-Amino Nitrozepam [periplasm] + 2 Water [periplasm] + 3 Nicotinamide adenine dinucleotide phosphate [cytosol]

10. Selenate reductase (2-demethylmenaquinone), periplasmatic (SELRdmqpp)
   2-Demethylmenaquinol 8 [cytosol] + selenate [periplasm] -> 2-Demethylmenaquinone 8 [cytosol] + Water [periplasm] + selenite [periplasm]

11. Selenate reductase (Menaquinol), periplasmatic (SELRmqpp)
   Menaquinol 8 [cytosol] + selenate [periplasm] -> Water [periplasm] + Menaquinone 8 [cytosol] + selenite [periplasm]

12. NAD(P) transhydrogenase, periplasmatic (THD2pp), EC 1.6.1.1
   2 proton [periplasm] + Nicotinamide adenine dinucleotide - reduced [cytosol] + Nicotinamide adenine dinucleotide phosphate [cytosol] -> 2 proton [cytosol] + Nicotinamide adenine dinucleotide [cytosol] + Nicotinamide adenine dinucleotide phosphate - reduced [cytosol]

Genes: 858307.3.2635_36.peg, 858307.3.843_48.peg, 858307.3.3731.peg